Reactions with no subsystem in an organism or community that the file does not name (part 1 of 2)
Subsystem of GEM_ADVE_OB3b (junwony/OB3b_GEM), a genome-scale metabolic model of an organism or community that the file does not name. It holds 176 reactions and 195 genes.

reaction | equation | compartment | EC | gene rule | PMID
FACOAL160(ISO) | ATP + CoA + fa6 => PPi + AMP + fa6coa | cytosol | 6.2.1.3 | ADVE02_v2_30026 and ADVE02_v2_12534 and ADVE02_v2_30029 and ADVE02_v2_11405 and ADVE02_v2_12278 and ADVE02_v2_30024 and ADVE02_v2_10271 and ADVE02_v2_12525 and ADVE02_v2_30027 | -
isohexadecanoyl-1-acylglycerol-3-phosphate O-acyltransferase | fa6coa + 1-isohexadecanoyl-sn-glycerol 3-phosphate => CoA + H+ + 1,2-diisohexadecanoyl-sn-glycerol 3-phosphate | cytosol | 2.3.1.51 | ADVE02_v2_10240 and ADVE02_v2_13042 | -
isohexadecanoyl-phosphatidate cytidylyltransferase | CTP + 1,2-diisohexadecanoyl-sn-glycerol 3-phosphate <=> PPi + H+ + CDP-1,2-diisohexadecanoylglycerol | cytosol | 2.7.7.41 | ADVE02_v2_13501 and ADVE02_v2_10560 | -
isohexadecanoyl-CDPdiacylglycerol-serine O-phosphatidyltransferase | L-Serine + CDP-1,2-diisohexadecanoylglycerol => CMP + 2 H+ + Diisohexadecanoylphosphatidylserine | cytosol | 2.7.8.8 | ADVE02_v2_14465 | -
isohexadecanoyl-phosphatidylserine decarboxylase | 2 H+ + Diisohexadecanoylphosphatidylserine <=> CO2 + Diisohexadecanoylphosphatidylethanolamine | cytosol | 4.1.1.65 | ADVE02_v2_14466 | -
isohexadecanoyl-CDPdiacylglycerol:sn-glycerol-3-phosphate 3-phosphatidyltransferase | Glycerol-3-phosphate + CDP-1,2-diisohexadecanoylglycerol <=> CMP + Diisohexadecanoylphosphatidylglycerophosphate | cytosol | 2.7.8.5 | ADVE02_v2_10059 and ADVE02_v2_14390 | -
isohexadecanoyl-glycerol-3-phosphate O-acyltransferase | Glycerol-3-phosphate + fa6coa => CoA + 1-isohexadecanoyl-sn-glycerol 3-phosphate | cytosol | 2.3.1.15 | ADVE02_v2_14384 and ADVE02_v2_10432 | -
14-methyl-pentadecanoyl-ACP:[acyl-carrier-protein] transferase | CoA + 2 H+ + 14-methyl-pentadecanoyl-ACP <=> fa6coa + ACP | cytosol | 2.3.1.0 | ADVE02_v2_11404 and ADVE02_v2_30102 and ADVE02_v2_20093 and ADVE02_v2_20096 and ADVE02_v2_30103 and ADVE02_v2_20094 and ADVE02_v2_30104 and ADVE02_v2_20095 and ADVE02_v2_20091 and ADVE02_v2_20097 and ADVE02_v2_30101 and ADVE02_v2_20076 | -
[Acyl-carrier-protein] acetyltransferase | CoA + Myristoyl-ACP <=> Myristoyl-CoA + ACP | cytosol | - | ADVE02_v2_11404 and ADVE02_v2_30102 and ADVE02_v2_20093 and ADVE02_v2_20096 and ADVE02_v2_30103 and ADVE02_v2_20094 and ADVE02_v2_30104 and ADVE02_v2_20095 and ADVE02_v2_20091 and ADVE02_v2_20097 and ADVE02_v2_30101 and ADVE02_v2_20076 | -
myristoyl-glycerol-3-phosphate O-acyltransferase | Glycerol-3-phosphate + Myristoyl-CoA => CoA + 1-tetradecanoyl-sn-glycerol 3-phosphate | cytosol | 2.3.1.15 | ADVE02_v2_14384 and ADVE02_v2_10432 | -
myristoyl-1-acylglycerol-3-phosphate O-acyltransferase | H+ + Myristoyl-CoA + 1-tetradecanoyl-sn-glycerol 3-phosphate => CoA + 1,2-ditetradecanoyl-sn-glycerol 3-phosphate | cytosol | 2.3.1.51 | ADVE02_v2_10240 and ADVE02_v2_13042 | -
stearyl-ACP:[acyl-carrier-protein] transferase | CoA + H+ + Octodecanoyl-ACP <=> strcoa + ACP | cytosol | 2.3.1.3 | ADVE02_v2_11404 and ADVE02_v2_30102 and ADVE02_v2_20093 and ADVE02_v2_20096 and ADVE02_v2_30103 and ADVE02_v2_20094 and ADVE02_v2_20091 and ADVE02_v2_30104 and ADVE02_v2_20097 and ADVE02_v2_30101 and ADVE02_v2_20095 and ADVE02_v2_20076 | -
stearoyl-1-acylglycerol-3-phosphate O-acyltransferase | H+ + strcoa + 1-octadecanoyl-sn-glycerol 3-phosphate => CoA + 1,2-dioctadecanoyl-sn-glycerol 3-phosphate | cytosol | 2.3.1.51 | ADVE02_v2_10240 and ADVE02_v2_13042 | -
13-methyl-tetra-decanoyl-ACP:[acyl-carrier-protein] transferase | CoA + 2 H+ + 13-methyl-tetra-decanoyl-ACP <=> fa3coa + ACP | cytosol | 2.3.1.0 | ADVE02_v2_11404 and ADVE02_v2_30102 and ADVE02_v2_20093 and ADVE02_v2_20096 and ADVE02_v2_30103 and ADVE02_v2_20094 and ADVE02_v2_20091 and ADVE02_v2_20095 and ADVE02_v2_30104 and ADVE02_v2_20097 and ADVE02_v2_30101 and ADVE02_v2_20076 | -
isopentadecanoyl-glycerol-3-phosphate O-acyltransferase | Glycerol-3-phosphate + fa3coa => CoA + 1-isopentadecanoyl-sn-glycerol 3-phosphate | cytosol | 2.3.1.15 | ADVE02_v2_14384 and ADVE02_v2_10432 | -
isopentadecanoyl-1-acylglycerol-3-phosphate O-acyltransferase | fa3coa + 1-isopentadecanoyl-sn-glycerol 3-phosphate => CoA + H+ + 1,2-diisopentadecanoyl-sn-glycerol 3-phosphate | cytosol | 2.3.1.51 | ADVE02_v2_10240 and ADVE02_v2_13042 | -
isopentadecanoyl-phosphatidate cytidylyltransferase | CTP + 1,2-diisopentadecanoyl-sn-glycerol 3-phosphate <=> PPi + H+ + CDP-1,2-diisopentadecanoylglycerol | cytosol | 2.7.7.41 | ADVE02_v2_13501 and ADVE02_v2_10560 | -
isopentadecanoyl-CDPdiacylglycerol:sn-glycerol-3-phosphate 3-phosphatidyltransferase | Glycerol-3-phosphate + CDP-1,2-diisopentadecanoylglycerol <=> CMP + Diisopentadecanoylphosphatidylglycerophosphate | cytosol | 2.7.8.5 | ADVE02_v2_10059 and ADVE02_v2_14390 | -
isopentadecanoyl-CDPdiacylglycerol-serine O-phosphatidyltransferase | L-Serine + CDP-1,2-diisopentadecanoylglycerol => CMP + 2 H+ + Diisopentadecanoylphosphatidylserine | cytosol | 2.7.8.8 | ADVE02_v2_14465 | -
isopentadecanoyl-phosphatidylserine decarboxylase | 2 H+ + Diisopentadecanoylphosphatidylserine <=> CO2 + Diisopentadecanoylphosphatidylethanolamine | cytosol | 4.1.1.65 | ADVE02_v2_14466 | -
2-methylbutanoyl-CoA:[acyl-carrier-protein] transferase | 2-Methylbutyryl-CoA + ACP <=> CoA + H+ + 2-methylbutyryl-ACP | cytosol | 2.3.1.0 | ADVE02_v2_11404 and ADVE02_v2_30102 and ADVE02_v2_20093 and ADVE02_v2_20096 and ADVE02_v2_30103 and ADVE02_v2_20094 and ADVE02_v2_30104 and ADVE02_v2_20095 and ADVE02_v2_20091 and ADVE02_v2_20097 and ADVE02_v2_30101 and ADVE02_v2_20076 | -
4-methyl-3-oxo-hexanoyl-ACP:malonyl-[acyl-carrier-protein] C-acyltransferase (decarboxylating) | Malonyl-acyl-carrierprotein- + 2-methylbutyryl-ACP => CO2 + ACP + 4-methyl-3-oxo-hexanoyl-ACP | cytosol | 2.3.1.0 | ADVE02_v2_11830 and ADVE02_v2_11449 and ADVE02_v2_14383 and ADVE02_v2_12711 and ADVE02_v2_11400 and ADVE02_v2_30095 | -
2-methylpropionyl-CoA:[acyl-carrier-protein] transferase | Isobutyryl-CoA + ACP <=> CoA + H+ + isobutyryl-ACP | cytosol | 2.3.1.0 | ADVE02_v2_11404 and ADVE02_v2_30102 and ADVE02_v2_20093 and ADVE02_v2_20096 and ADVE02_v2_30103 and ADVE02_v2_20094 and ADVE02_v2_20091 and ADVE02_v2_30104 and ADVE02_v2_20097 and ADVE02_v2_30101 and ADVE02_v2_20095 and ADVE02_v2_20076 | -
2-methylpropionyl-ACP:malonyl-[acyl-carrier-protein] C-acyltransferase (decarboxylating) | Malonyl-acyl-carrierprotein- + isobutyryl-ACP => CO2 + ACP + 4-methyl-3-oxo-pentanoyl-ACP | cytosol | 2.3.1.0 | ADVE02_v2_11830 and ADVE02_v2_11449 and ADVE02_v2_14383 and ADVE02_v2_12711 and ADVE02_v2_11400 and ADVE02_v2_30095 | -
14-methyl-hexa-decanoyl-ACP:[acyl-carrier-protein] transferase | CoA + 2 H+ + 14-methyl-hexa-decanoyl-ACP <=> fa12coa + ACP | cytosol | 2.3.1.0 | ADVE02_v2_11404 and ADVE02_v2_30102 and ADVE02_v2_20093 and ADVE02_v2_20096 and ADVE02_v2_30103 and ADVE02_v2_20094 and ADVE02_v2_30104 and ADVE02_v2_20095 and ADVE02_v2_20091 and ADVE02_v2_20097 and ADVE02_v2_30101 and ADVE02_v2_20076 | -
anteisoheptadecanoyl-1-acylglycerol-3-phosphate O-acyltransferase | fa12coa + 1-anteisoheptadecanoyl-sn-glycerol 3-phosphate => CoA + H+ + 1,2-dianteisoheptadecanoyl-sn-glycerol 3-phosphate | cytosol | 2.3.1.51 | ADVE02_v2_10240 and ADVE02_v2_13042 | -
anteisoheptadecanoyl-phosphatidate cytidylyltransferase | CTP + 1,2-dianteisoheptadecanoyl-sn-glycerol 3-phosphate <=> PPi + H+ + CDP-1,2-dianteisoheptadecanoylglycerol | cytosol | 2.7.7.41 | ADVE02_v2_13501 and ADVE02_v2_10560 | -
anteisoheptadecanoyl-CDPdiacylglycerol-serine O-phosphatidyltransferase | L-Serine + CDP-1,2-dianteisoheptadecanoylglycerol => CMP + 2 H+ + Dianteisoheptadecanoylphosphatidylserine | cytosol | 2.7.8.8 | ADVE02_v2_14465 | -
anteisoheptadecanoyl-phosphatidylserine decarboxylase | 2 H+ + Dianteisoheptadecanoylphosphatidylserine <=> CO2 + Dianteisoheptadecanoylphosphatidylethanolamine | cytosol | 4.1.1.65 | ADVE02_v2_14466 | -
GramNegativeBiomass auto biomass | DNA replication + 0.00309647 CoA + 0.00309647 fe3 + 0.211073 L-Threonine + 0.010648 Dianteisoheptadecanoylphosphatidylethanolamine + 0.00309647 Calomide + 0.010648 Isoheptadecanoylcardiolipin (B. subtilis) + 0.184355 L-Proline + 0.00309647 Zn2+ + 0.352233 L-Valine + 0.00309647 FAD + 0.219088 L-Glutamine + 0.00309647 Sulfate + 0.50987 Glycine + 0.241799 L-Isoleucine + 0.285438 L-Lysine + 0.246697 L-Arginine + 0.127801 L-Methionine + 0.0109243 dATP + 0.00309647 Pyridoxal phosphate + 0.0761465 L-Cysteine + 0.219088 L-Glutamate + 0.00309647 Co2+ + 0.00309647 Ca2+ + 0.00309647 GSH + 0.00309647 NADP + 0.375389 L-Leucine + 0.00309647 Riboflavin + 0.135407 GTP + 0.00309647 Tetrahydrofolate + 0.00309647 K+ + 0.00309647 5-Methyltetrahydrofolate + 0.0250106 core oligosaccharide lipid A + 0.00309647 S-Adenosyl-L-methionine + 0.00309647 Heme + 0.0908319 UTP + 0.179456 L-Serine + 0.00309647 Mn2+ + 0.00309647 TPP + 0.00309647 Cl- + RNA transcription + 0.00309647 Siroheme + 0.0211118 dGTP + 0.200831 L-Aspartate + 0.010648 Dianteisoheptadecanoylphosphatidylglycerol + 0.010648 Phosphatidylglycerol dioctadecanoyl + 0.00309647 10-Formyltetrahydrofolate + 0.00309647 Fe2+ + 0.010648 Stearoylcardiolipin (B. subtilis) + 0.00309647 Mg + 0.010648 Diisoheptadecanoylphosphatidylglycerol + 0.00309647 Putrescine + 0.010648 Anteisoheptadecanoylcardiolipin (B. subtilis) + 0.010648 Diisoheptadecanoylphosphatidylethanolamine + 0.200831 L-Asparagine + 0.0109243 TTP + 0.0250106 Bactoprenyl diphosphate + 0.0792636 L-Histidine + 0.00309647 ACP + 0.0841036 CTP + 0.0211118 dCTP + 0.154519 L-Phenylalanine + 0.427934 L-Alanine + 0.120677 L-Tyrosine + 0.00309647 NAD + 0.00309647 Cu2+ + 0.0472019 L-Tryptophan + 0.0250106 Peptidoglycan polymer (n subunits) + Protein biosynthesis + 40.1102 ATP + 0.010648 phosphatidylethanolamine dioctadecanoyl + 35.5403 H2O + 0.00033 H4MPT + 0.00309647 hemeO + 0.00309647 BIOT + 0.00309647 Ubiquinol-8 + 0.00309647 Menaquinol 8 + 0.00309647 2-Demethylmenaquinol 8 + 0.242483 PHB => Biomass + 0.00309647 apo-ACP + 0.48459 PPi + 40 H+ + 0.0250106 Peptidoglycan polymer (n-1 subunits) + 40 ADP + 39.9969 Phosphate | cytosol | - | - | -
Peptidoglycan subunit synthesis | Undecaprenyl-diphospho-N-acetylmuramoyl--N-acetylglucosamine-L-ala-D-glu-meso-2-6-diaminopimeloyl-D-ala-D-ala + Peptidoglycan polymer (n-1 subunits) <=> Bactoprenyl diphosphate + Peptidoglycan polymer (n subunits) | cytosol | - | ADVE02_v2_12661 and ADVE02_v2_12350 and ADVE02_v2_14310 and ADVE02_v2_11014 | -
anteisoheptadecanoyl-CDPdiacylglycerol:sn-glycerol-3-phosphate 3-phosphatidyltransferase | Glycerol-3-phosphate + CDP-1,2-dianteisoheptadecanoylglycerol <=> CMP + Dianteisoheptadecanoylphosphatidylglycerophosphate | cytosol | 2.7.8.5 | ADVE02_v2_10059 and ADVE02_v2_14390 | -
anteisoheptadecanoyl-Phosphatidylglycerophosphate phosphohydrolase | H2O + Dianteisoheptadecanoylphosphatidylglycerophosphate => H+ + Phosphate + Dianteisoheptadecanoylphosphatidylglycerol | cytosol | 3.1.3.27 | - | -
anteisoheptadecanoyl-cardiolipin synthase | 2 Dianteisoheptadecanoylphosphatidylglycerol => Glycerol + Anteisoheptadecanoylcardiolipin (B. subtilis) | cytosol | - | - | -
anteisoheptadecanoyl-glycerol-3-phosphate O-acyltransferase | Glycerol-3-phosphate + fa12coa => CoA + 1-anteisoheptadecanoyl-sn-glycerol 3-phosphate | cytosol | 2.3.1.15 | ADVE02_v2_14384 and ADVE02_v2_10432 | -
12-methyl-tetra-decanoyl-ACP:[acyl-carrier-protein] transferase | CoA + 2 H+ + 12-methyl-tetra-decanoyl-ACP <=> fa4coa + ACP | cytosol | 2.3.1.0 | ADVE02_v2_30101 and ADVE02_v2_11404 and ADVE02_v2_30102 and ADVE02_v2_20093 and ADVE02_v2_30103 and ADVE02_v2_20094 and ADVE02_v2_30104 and ADVE02_v2_20095 and ADVE02_v2_20091 and ADVE02_v2_20097 and ADVE02_v2_20096 and ADVE02_v2_20076 | -
anteisopentadecanoyl-glycerol-3-phosphate O-acyltransferase | Glycerol-3-phosphate + fa4coa => CoA + 1-anteisopentadecanoyl-sn-glycerol 3-phosphate | cytosol | 2.3.1.15 | ADVE02_v2_14384 and ADVE02_v2_10432 | -
anteisopentadecanoyl-1-acylglycerol-3-phosphate O-acyltransferase | fa4coa + 1-anteisopentadecanoyl-sn-glycerol 3-phosphate => CoA + H+ + 1,2-dianteisopentadecanoyl-sn-glycerol 3-phosphate | cytosol | 2.3.1.51 | ADVE02_v2_10240 and ADVE02_v2_13042 | -
anteisopentadecanoyl-phosphatidate cytidylyltransferase | CTP + 1,2-dianteisopentadecanoyl-sn-glycerol 3-phosphate <=> PPi + H+ + CDP-1,2-dianteisopentadecanoylglycerol | cytosol | 2.7.7.41 | ADVE02_v2_13501 and ADVE02_v2_10560 | -
anteisopentadecanoyl-CDPdiacylglycerol-serine O-phosphatidyltransferase | L-Serine + CDP-1,2-dianteisopentadecanoylglycerol => CMP + 2 H+ + Dianteisopentadecanoylphosphatidylserine | cytosol | 2.7.8.8 | ADVE02_v2_14465 | -
anteisopentadecanoyl-phosphatidylserine decarboxylase | 2 H+ + Dianteisopentadecanoylphosphatidylserine <=> CO2 + Dianteisopentadecanoylphosphatidylethanolamine | cytosol | 4.1.1.65 | ADVE02_v2_14466 | -
anteisopentadecanoyl-CDPdiacylglycerol:sn-glycerol-3-phosphate 3-phosphatidyltransferase | Glycerol-3-phosphate + CDP-1,2-dianteisopentadecanoylglycerol <=> CMP + Dianteisopentadecanoylphosphatidylglycerophosphate | cytosol | 2.7.8.5 | ADVE02_v2_10059 and ADVE02_v2_14390 | -
12-methyl-tridecanoyl-ACP:[acyl-carrier-protein] transferase | CoA + 2 H+ + 12-methyl-tridecanoyl-ACP <=> fa1coa + ACP | cytosol | 2.3.1.0 | ADVE02_v2_11404 and ADVE02_v2_30102 and ADVE02_v2_20093 and ADVE02_v2_20096 and ADVE02_v2_30103 and ADVE02_v2_20094 and ADVE02_v2_30104 and ADVE02_v2_20095 and ADVE02_v2_20091 and ADVE02_v2_20097 and ADVE02_v2_30101 and ADVE02_v2_20076 | -
isotetradecanoyl-1-acylglycerol-3-phosphate O-acyltransferase | fa1coa + 1-isotetradecanoyl-sn-glycerol 3-phosphate => CoA + H+ + 1,2-diisotetradecanoyl-sn-glycerol 3-phosphate | cytosol | 2.3.1.51 | ADVE02_v2_10240 and ADVE02_v2_13042 | -
isotetradecanoyl-phosphatidate cytidylyltransferase | CTP + 1,2-diisotetradecanoyl-sn-glycerol 3-phosphate <=> PPi + H+ + CDP-1,2-diisotetradecanoylglycerol | cytosol | 2.7.7.41 | ADVE02_v2_13501 and ADVE02_v2_10560 | -
isotetradecanoyl-CDPdiacylglycerol-serine O-phosphatidyltransferase | L-Serine + CDP-1,2-diisotetradecanoylglycerol => CMP + 2 H+ + Diisotetradecanoylphosphatidylserine | cytosol | 2.7.8.8 | ADVE02_v2_14465 | -
isotetradecanoyl-phosphatidylserine decarboxylase | 2 H+ + Diisotetradecanoylphosphatidylserine <=> CO2 + Diisotetradecanoylphosphatidylethanolamine | cytosol | 4.1.1.65 | ADVE02_v2_14466 | -
isotetradecanoyl-CDPdiacylglycerol:sn-glycerol-3-phosphate 3-phosphatidyltransferase | Glycerol-3-phosphate + CDP-1,2-diisotetradecanoylglycerol <=> CMP + Diisotetradecanoylphosphatidylglycerophosphate | cytosol | 2.7.8.5 | ADVE02_v2_10059 and ADVE02_v2_14390 | -
isotetradecanoyl-glycerol-3-phosphate O-acyltransferase | Glycerol-3-phosphate + fa1coa => CoA + 1-isotetradecanoyl-sn-glycerol 3-phosphate | cytosol | 2.3.1.15 | ADVE02_v2_14384 and ADVE02_v2_10432 | -
15-methyl-hexa-decanoyl-ACP:[acyl-carrier-protein] transferase | CoA + 2 H+ + 15-methyl-hexa-decanoyl-ACP <=> fa11coa + ACP | cytosol | 2.3.1.0 | ADVE02_v2_30101 and ADVE02_v2_11404 and ADVE02_v2_30102 and ADVE02_v2_20093 and ADVE02_v2_30103 and ADVE02_v2_20094 and ADVE02_v2_20091 and ADVE02_v2_30104 and ADVE02_v2_20097 and ADVE02_v2_20096 and ADVE02_v2_20095 and ADVE02_v2_20076 | -
isoheptadecanoyl-glycerol-3-phosphate O-acyltransferase | Glycerol-3-phosphate + fa11coa => CoA + 1-isoheptadecanoyl-sn-glycerol 3-phosphate | cytosol | 2.3.1.15 | ADVE02_v2_14384 and ADVE02_v2_10432 | -
isoheptadecanoyl-1-acylglycerol-3-phosphate O-acyltransferase | fa11coa + 1-isoheptadecanoyl-sn-glycerol 3-phosphate => CoA + H+ + 1,2-diisoheptadecanoyl-sn-glycerol 3-phosphate | cytosol | 2.3.1.51 | ADVE02_v2_10240 and ADVE02_v2_13042 | -
isoheptadecanoyl-phosphatidate cytidylyltransferase | CTP + 1,2-diisoheptadecanoyl-sn-glycerol 3-phosphate <=> PPi + H+ + CDP-1,2-diisoheptadecanoylglycerol | cytosol | 2.7.7.41 | ADVE02_v2_13501 and ADVE02_v2_10560 | -
isoheptadecanoyl-CDPdiacylglycerol-serine O-phosphatidyltransferase | L-Serine + CDP-1,2-diisoheptadecanoylglycerol => CMP + 2 H+ + Diisoheptadecanoylphosphatidylserine | cytosol | 2.7.8.8 | ADVE02_v2_14465 | -
isoheptadecanoyl-phosphatidylserine decarboxylase | 2 H+ + Diisoheptadecanoylphosphatidylserine <=> CO2 + Diisoheptadecanoylphosphatidylethanolamine | cytosol | 4.1.1.65 | ADVE02_v2_14466 | -
isoheptadecanoyl-CDPdiacylglycerol:sn-glycerol-3-phosphate 3-phosphatidyltransferase | Glycerol-3-phosphate + CDP-1,2-diisoheptadecanoylglycerol <=> CMP + Diisoheptadecanoylphosphatidylglycerophosphate | cytosol | 2.7.8.5 | ADVE02_v2_10059 and ADVE02_v2_14390 | -
isoheptadecanoyl-Phosphatidylglycerophosphate phosphohydrolase | H2O + Diisoheptadecanoylphosphatidylglycerophosphate => Diisoheptadecanoylphosphatidylglycerol + H+ + Phosphate | cytosol | 3.1.3.27 | - | -
isoheptadecanoyl-cardiolipin synthase | 2 Diisoheptadecanoylphosphatidylglycerol => Glycerol + Isoheptadecanoylcardiolipin (B. subtilis) | cytosol | - | - | -
3-methylbutanoyl-CoA:[acyl-carrier-protein] transferase | Isovaleryl-CoA + ACP <=> CoA + H+ + isovaleryl-ACP | cytosol | 2.3.1.0 | ADVE02_v2_30101 and ADVE02_v2_11404 and ADVE02_v2_30102 and ADVE02_v2_20093 and ADVE02_v2_30103 and ADVE02_v2_20094 and ADVE02_v2_30104 and ADVE02_v2_20095 and ADVE02_v2_20091 and ADVE02_v2_20097 and ADVE02_v2_20096 and ADVE02_v2_20076 | -
3-methylbutanoyl-ACP:malonyl-[acyl-carrier-protein] C-acyltransferase (decarboxylating) | Malonyl-acyl-carrierprotein- + isovaleryl-ACP => CO2 + ACP + 5-methyl-3-oxo-hexanoyl-ACP | cytosol | 2.3.1.0 | ADVE02_v2_11830 and ADVE02_v2_11449 and ADVE02_v2_14383 and ADVE02_v2_12711 and ADVE02_v2_11400 and ADVE02_v2_30095 | -
5-methyl-3-oxo-hexanoyl-ACP:NADP+ oxidoreductase | NADPH + H+ + 5-methyl-3-oxo-hexanoyl-ACP <=> NADP + 5-methyl-3-hydroxy-hexanoyl-ACP | cytosol | 1.1.1.0 | ADVE02_v2_20092 and ADVE02_v2_12828 and ADVE02_v2_11402 and ADVE02_v2_12476 | -
5-methyl-3-hydroxy-hexanoyl-ACP hydro-lyase | 5-methyl-3-hydroxy-hexanoyl-ACP => 5-methyl-trans-hex-2-enoyl-ACP + H2O | cytosol | 4.2.1.0 | - | -
5-methyl-trans-hex-2-enoyl-ACP:NAD+ oxidoreductase (A-specific) | NADH + H+ + 5-methyl-trans-hex-2-enoyl-ACP => NAD + 5-methyl-hexanoyl-ACP | cytosol | 1.3.1.0 | ADVE02_v2_13177 and ADVE02_v2_11585 | -
5-methyl-hexanoyl-ACP:malonyl-[acyl-carrier-protein] C-acyltransferase (decarboxylating) | Malonyl-acyl-carrierprotein- + 5-methyl-hexanoyl-ACP => CO2 + ACP + 7-methyl-3-oxo-octanoyl-ACP | cytosol | 2.3.1.0 | ADVE02_v2_11830 and ADVE02_v2_11449 and ADVE02_v2_14383 and ADVE02_v2_12711 and ADVE02_v2_11400 and ADVE02_v2_30095 | -
7-methyl-3-oxo-octanoyl-ACP:NADP+ oxidoreductase | NADPH + H+ + 7-methyl-3-oxo-octanoyl-ACP <=> NADP + 7-methyl-3-hydroxy-octanoyl-ACP | cytosol | 1.1.1.0 | ADVE02_v2_11402 and ADVE02_v2_20092 and ADVE02_v2_12828 and ADVE02_v2_12476 | -
7-methyl-3-hydroxy-octanoyl-ACP hydro-lyase | 7-methyl-3-hydroxy-octanoyl-ACP => 7-methyl-trans-oct-2-enoyl-ACP + H2O | cytosol | 4.2.1.0 | - | -
7-methyl-trans-oct-2-enoyl-ACP:NAD+ oxidoreductase (A-specific) | NADH + H+ + 7-methyl-trans-oct-2-enoyl-ACP => NAD + 7-methyl-octanoyl-ACP | cytosol | 1.3.1.0 | ADVE02_v2_13177 and ADVE02_v2_11585 | -
7-methyl-octanoyl-ACP:malonyl-[acyl-carrier-protein] C-acyltransferase (decarboxylating) | Malonyl-acyl-carrierprotein- + 7-methyl-octanoyl-ACP => CO2 + ACP + 9-methyl-3-oxo-decanoyl-ACP | cytosol | 2.3.1.0 | ADVE02_v2_11830 and ADVE02_v2_11449 and ADVE02_v2_14383 and ADVE02_v2_12711 and ADVE02_v2_11400 and ADVE02_v2_30095 | -
9-methyl-3-oxo-decanoyl-ACP:NADP+ oxidoreductase | NADPH + H+ + 9-methyl-3-oxo-decanoyl-ACP <=> NADP + 9-methyl-3-hydroxy-decanoyl-ACP | cytosol | 1.1.1.0 | ADVE02_v2_20092 and ADVE02_v2_12828 and ADVE02_v2_11402 and ADVE02_v2_12476 | -
9-methyl-3-hydroxy-decanoyl-ACP hydro-lyase | 9-methyl-3-hydroxy-decanoyl-ACP => 9-methyl-trans-dec-2-enoyl-ACP + H2O | cytosol | 4.2.1.0 | - | -
9-methyl-trans-dec-2-enoyl-ACP:NAD+ oxidoreductase (A-specific) | NADH + H+ + 9-methyl-trans-dec-2-enoyl-ACP => NAD + 9-methyl-decanoyl-ACP | cytosol | 1.3.1.0 | ADVE02_v2_13177 and ADVE02_v2_11585 | -
9-methyl-decanoyl-ACP:malonyl-[acyl-carrier-protein] C-acyltransferase (decarboxylating) | Malonyl-acyl-carrierprotein- + 9-methyl-decanoyl-ACP => CO2 + ACP + 11-methyl-3-oxo-dodecanoyl-ACP | cytosol | 2.3.1.0 | ADVE02_v2_11830 and ADVE02_v2_11449 and ADVE02_v2_14383 and ADVE02_v2_12711 and ADVE02_v2_11400 and ADVE02_v2_30095 | -
11-methyl-3-oxo-dodecanoyl-ACP:NADP+ oxidoreductase | NADPH + H+ + 11-methyl-3-oxo-dodecanoyl-ACP <=> NADP + 11-methyl-3-hydroxy-dodecanoyl-ACP | cytosol | 1.1.1.0 | ADVE02_v2_20092 and ADVE02_v2_12828 and ADVE02_v2_11402 and ADVE02_v2_12476 | -
11-methyl-3-hydroxy-dodecanoyl-ACP hydro-lyase | 11-methyl-3-hydroxy-dodecanoyl-ACP => H2O + 11-methyl-trans-dodec-2-enoyl-ACP | cytosol | 4.2.1.0 | - | -
11-methyl-trans-dodec-2-enoyl-ACP:NAD+ oxidoreductase (A-specific) | NADH + H+ + 11-methyl-trans-dodec-2-enoyl-ACP => NAD + 11-methyl-dodecanoyl-ACP | cytosol | 1.3.1.0 | ADVE02_v2_13177 and ADVE02_v2_11585 | -
11-methyl-dodecanoyl-ACP:malonyl-[acyl-carrier-protein] C-acyltransferase (decarboxylating) | Malonyl-acyl-carrierprotein- + 11-methyl-dodecanoyl-ACP => CO2 + ACP + 13-methyl-3-oxo-tetra-decanoyl-ACP | cytosol | 2.3.1.0 | ADVE02_v2_11830 and ADVE02_v2_11449 and ADVE02_v2_14383 and ADVE02_v2_12711 and ADVE02_v2_11400 and ADVE02_v2_30095 | -
13-methyl-3-oxo-tetra-decanoyl-ACP:NADP+ oxidoreductase | NADPH + H+ + 13-methyl-3-oxo-tetra-decanoyl-ACP <=> NADP + 13-methyl-3-hydroxy-tetra-decanoyl-ACP | cytosol | 1.1.1.0 | ADVE02_v2_20092 and ADVE02_v2_12828 and ADVE02_v2_11402 and ADVE02_v2_12476 | -
13-methyl-3-hydroxy-tetra-decanoyl-ACP hydro-lyase | 13-methyl-3-hydroxy-tetra-decanoyl-ACP => 13-methyl-trans-tetra-dec-2-enoyl-ACP + H2O | cytosol | 4.2.1.0 | - | -
13-methyl-trans-tetra-dec-2-enoyl-ACP:NAD+ oxidoreductase (A-specific) | NADH + H+ + 13-methyl-trans-tetra-dec-2-enoyl-ACP => NAD + 13-methyl-tetra-decanoyl-ACP | cytosol | 1.3.1.0 | ADVE02_v2_13177 and ADVE02_v2_11585 | -